# Cardiolipin Biosynthesis CL(14:0/i-14:0/21:0/i-21:0) (PW204775)

Organism: Homo sapiens
Category: Metabolic

## Summary
Cardiolipin (CL) is an important component of the inner mitochondrial membrane where it constitutes about 20% of the total lipid composition. It is essential for the optimal function of numerous enzymes that are involved in mitochondrial energy metabolism (Wikipedia). Cardiolipin biosynthesis occurs mainly in the mitochondria, but there also exists an alternative synthesis route for CDP-diacylglycerol that takes place in the endoplasmic reticulum. This second route may supplement this pathway. All membrane-localized enzymes are coloured dark green in the image. First, dihydroxyacetone phosphate (or glycerone phosphate) from glycolysis is used by the cytosolic enzyme glycerol-3-phosphate dehydrogenase [NAD(+)] to synthesize sn-glycerol 3-phosphate. Second, the mitochondrial outer membrane enzyme glycerol-3-phosphate acyltransferase esterifies an acyl-group to the sn-1 position of sn-glycerol 3-phosphate to form 1-acyl-sn-glycerol 3-phosphate (lysophosphatidic acid or LPA). Third, the enzyme 1-acyl-sn-glycerol-3-phosphate acyltransferase converts LPA into phosphatidic acid (PA or 1,2-diacyl-sn-glycerol 3-phosphate) by esterifying an acyl-group to the sn-2 position of the glycerol backbone. PA is then transferred to the inner mitochondrial membrane to continue cardiolipin synthesis. Fourth, magnesium-dependent phosphatidate cytidylyltransferase catalyzes the conversion of PA into CDP-diacylglycerol. Fifth, CDP-diacylglycerol--glycerol-3-phosphate 3-phosphatidyltransferase synthesizes phosphatidylglycerophosphate (PGP). Sixth, phosphatidylglycerophosphatase and protein-tyrosine phosphatase dephosphorylates PGP to form phosphatidylglycerol (PG). Last, cardiolipin synthase catalyzes the synthesis of cardiolipin by transferring a phosphatidyl group from a second CDP-diacylglycerol to PG. It requires a divalent metal cation cofactor.

## References
PMID 16678169, PMID 21173190, PMID 22409430, PMID 16460752